Organism: Saccharomyces cerevisiae S288C
Source: YMDB

Proteins:
Probable 1-acyl-sn-glycerol-3-phosphate acyltransferase (SLC1, YDL052C, P33333); Glycerol-3-phosphate O-acyltransferase 1 (GPT1, YBL011W, P32784); Glycerol-3-phosphate O-acyltransferase 2 (GPT2, YKR067W, P36148); Lysophospholipid acyltransferase (ALE1, YOR175C, Q08548); CDP-diacylglycerol--glycerol-3-phosphate 3-phosphatidyltransferase (PGS1, YCL004W, P25578); Phosphatidate cytidylyltransferase (CDS1, YBR029C, P38221); Cardiolipin synthase (CRD1, YDL142C, Q07560); Lipase 5 (TGL5, YOR081C, Q12043); Lipase 4 (TGL4, YKR089C, P36165); Phosphatidylglycerophosphatase GEP4, mitochondrial (GEP4, YHR100C, P38812); Taz1p (N1NWI7); Cld1p (N1P9W4); Mitochondrial distribution and morphology protein 35 (MDM35, YKL053C-A, O60200); Mitochondrial distribution and morphology protein 10 (MDM10, YAL010C, P18409); Maintenance of mitochondrial morphology protein 1 (MMM1, YLL006W, P41800); Mitochondrial distribution and morphology protein 34 (MDM34, YGL219C, P53083); Phosphatidate cytidylyltransferase, mitochondrial (TAM41, YGR046W, P53230); Protein UPS1, mitochondrial (UPS1, YLR193C, Q05776); Lysophosphatidic acid:oleoyl-CoA acyltransferase 1 (LOA1, YPR139C, Q06508); Mitochondrial distribution and morphology protein 12 (MDM12, YOL009C, Q92328)

Metabolites:
Coenzyme A; Glycerol 3-phosphate; Pyrophosphate; LPA(16:0/0:0); Cytidine triphosphate; Palmityl-CoA; Dihydroxyacetone phosphate; Cytidine monophosphate; NADPH; NADP; hexadec-2-enoyl-CoA; palmitoyl-CoA; hydron; water; phosphate; PA(16:0/16:1(9Z)); CL(10:0/16:1(11Z)/18:0/24:0); 1-MLCL(0:0/16:0/16:0/16:0); 2-MLCL(16:0/16:0/16:0/0:0); CDP-DG(10:0/16:1(11Z)); CDP-DG(18:0/24:0); PA(10:0/16:1(11Z)); PGP(16:0/16:0); PG(16:0/16:0); Glycerone phosphate

Reactions of these enzymes among the pathway's metabolites:
1. PA(10:0/16:1(11Z)) + Hydrogen Ion + Cytidine triphosphate => Pyrophosphate + CDP-DG(10:0/16:1(11Z)); enzyme: Phosphatidate cytidylyltransferase (CDS1), Phosphatidate cytidylyltransferase, mitochondrial (TAM41)
2. CDP-DG(10:0/16:1(11Z)) + Glycerol 3-phosphate => PGP(16:0/16:0) + Hydrogen Ion + Cytidine monophosphate; enzyme: CDP-diacylglycerol--glycerol-3-phosphate 3-phosphatidyltransferase (PGS1)
3. PGP(16:0/16:0) + water => phosphate + PG(16:0/16:0); enzyme: Phosphatidylglycerophosphatase GEP4, mitochondrial (GEP4)
4. PG(16:0/16:0) + CDP-DG(18:0/24:0) => Cytidine monophosphate + Hydrogen Ion + CL(10:0/16:1(11Z)/18:0/24:0); enzyme: Cardiolipin synthase (CRD1)
5. CL(10:0/16:1(11Z)/18:0/24:0) => 1-MLCL(0:0/16:0/16:0/16:0); enzyme: Cld1p (N1P9W4)
6. 2-MLCL(16:0/16:0/16:0/0:0) => CL(10:0/16:1(11Z)/18:0/24:0); enzyme: Taz1p (N1NWI7)

Pathway: Cardiolipin Biosynthesis CL(10:0/16:1(11Z)/18:0/24:0) (PW005374)